AGORA2 Escherichia coli UMN026, a genome-scale metabolic model of Escherichia coli UMN026: subsystems with one or two reactions

Carbon fixation pathways in prokaryotes
1. 3-Hydroxypropionyl-CoA hydro-lyase
   3-hydroxypropanoyl-CoA(4-) ⇌ H2O + acryloyl-CoA(4-)  (cytosol)
   Genes: ECUMN_4370 or ECUMN_2680

Benzoate degradation
1. 3-oxoadipyl-CoA thiolase, EC 2.3.1.174
   CoA + 3-Oxoadipyl-CoA → Acetyl-CoA + Succinyl-CoA  (cytosol)
2. 4-carboxymuconolactone decarboxylase, EC 4.1.1.44
   2-Carboxy-2,5-dihydro-5-oxofuran-2-acetate + H+ → 5-Oxo-4,5-dihydrofuran-2-acetate + CO2  (cytosol)
   Genes: ECUMN_1763

Aminobenzoate degradation
1. 4-Nitrophenyl phosphate phosphohydrolase, EC 3.1.3.1, 3.1.3.2, 3.1.3.41
   4-nitrophenyl phosphate(2-) + H2O → H+ + phosphate + 4-Hydroxynitrobenzene, p-Nitrophenol  (cytosol)
   Genes: ECUMN_0421
2. Acylamide aminohydrolase, EC 3.5.1.4
   Benzamide + H2O → benzoate + Ammonium  (cytosol)
   Genes: ECUMN_0240

Methane metabolism
1. D-arabino-3-Hexulose 6-phosphate formaldehyde-lyase, EC 4.1.2.43
   formaldehyde + D-ribulose 5-phosphate(2-) ⇌ D-arabino-6-Phospho-hex-3-ulose  (cytosol)
   Genes: ECUMN_2963
2. 6-phospho-3-hexuloisomerase, EC 5.3.1.27
   D-arabino-6-Phospho-hex-3-ulose ⇌ D-Fructose 6-phosphate  (cytosol)
   Genes: ECUMN_2964

Beta-alanine metabolism
1. Aminobutyraldehyde Dehydrogenase, EC 1.2.1.-, 1.2.1.19, 1.2.1.3
   4-Aminobutanal + H2O + NAD+ → 4-Aminobutanoate + 2 H+ + NADH  (cytosol)
   Genes: ECUMN_1692
2. Aspartate 1-Decarboxylase, EC 4.1.1.11, 4.1.1.15
   L-aspartate + H+ → beta-alanine + CO2  (cytosol)
   Genes: 585056.7.320.peg

Transport, extracellular
1. Benzamide diffusion extracellular to periplasm
   Benzamide [extracellular space] ⇌ Benzamide [periplasm]

C5-branched dibasic acid metabolism
1. Citramalate lyase
   (S)-Citramalate → Acetate + Pyruvate  (cytosol)

Biosynthesis of siderophore group nonribosomal peptides
1. isochorismatase, EC 3.3.2.1
   H2O + Isochorismate → 2,3-Dihydro-2,3-dihydroxybenzoate + Pyruvate  (cytosol)
   Genes: ECUMN_0689
2. 2,3-dihydro-2,3-dihydroxybenzoate dehydrogenase, EC 1.3.1.28
   2,3-Dihydro-2,3-dihydroxybenzoate + NAD+ ⇌ 2,3-Dihydroxybenzoate + H+ + NADH  (cytosol)
   Genes: ECUMN_0690

Nucleotide sugar metabolism
1. Glucose-1-Phosphate Thymidylyltransferase, EC 2.7.7.24
   dTTP + D-Glucose 1-phosphate + H+ → dTDP-glucose(2-) + Diphosphate  (cytosol)
   Genes: ECUMN_4314 or ECUMN_0402
2. DTDPglucose 4, 6-Dehydratase, EC 4.2.1.46
   dTDP-glucose(2-) → dTDP-4-dehydro-6-deoxy-alpha-D-glucose(2-) + H2O  (cytosol)
   Genes: ECUMN_4313

Heparan sulfate degradation
1. B-galactosidase (Lactulose)
   H2O + Lactulose → D-Fructose + D-Galactose  (cytosol)
   Genes: 585056.7.585_12.peg

tRNA Charging
1. glutamyl-tRNA reductase, EC 1.2.1.70
   L-Glutamyl-tRNA(Glu) + H+ + NADPH → L-Glutamate 1-semialdehyde + NADP+ + tRNA (Glu)  (cytosol)
   Genes: ECUMN_1507
2. Glutamyl-tRNA synthetase, EC 6.1.1.17
   ATP + L-glutamate + tRNA (Glu) → AMP + L-Glutamyl-tRNA(Glu) + Diphosphate  (cytosol)
   Genes: ECUMN_2727

Miscellaneous
1. Carboxylic Acid Dissociation, EC 4.2.1.1
   CO2 + H2O ⇌ H+ + Bicarbonate  (cytosol)
   Genes: ECUMN_0123 or ECUMN_0382

Squalene and cholesterol synthesis
1. Isopentenyl-Diphosphate D-Isomerase, EC 5.3.3.2
   Isopentenyl diphosphate ⇌ Dimethylallyl diphosphate  (cytosol)
   Genes: ECUMN_3231

Oxidative phosphorylation
1. Inorganic Diphosphatase, EC 3.6.1.1
   H2O + Diphosphate → H+ + 2 phosphate  (cytosol)
   Genes: ECUMN_4759

Lipoate metabolism
1. RE1944, EC 2.3.1.65
   ATP + Lipoate ⇌ lipoyl-AMP(1-) + Diphosphate  (cytosol)
   Genes: ECUMN_5010 or ECUMN_5011

Selenoamino acid metabolism
1. Selenophosphate Synthase, EC 2.7.9.3
   ATP + H2O + Selenide → AMP + phosphate + Selenophosphate  (cytosol)
   Genes: ECUMN_2051

Naphthalene degradation
1. Acetyl-CoA:acetoacetyl-CoA transferase, alpha subunit (EC 2.8.3.8), EC 2.8.3.-
   Naphthyl-2-methyl-succinic acid + Succinyl-CoA ⇌ Naphthyl-2-methyl-succinyl-CoA + Succinate  (cytosol)
   Genes: (ECUMN_2559 or ECUMN_1983) and (ECUMN_2560 or ECUMN_1983)